A KEGG organism pathway
Organism: Caulobacter sp. FWC26 (Prokaryotes > Bacteria > Alphaproteobacteria > Caulobacter)
The steps and any description are KEGG's general ones. This genome's genes are matched to them by orthology.
Only part of this genome's gene assignments is listed here.

Reactions
* Succinate + Quinone => Fumarate + Hydroquinone. Quinone + Succinate <=> Hydroquinone + Fumarate (R02164, EC 1.3.5.1). Catalysed by succinate dehydrogenase flavoprotein subunit: CSW63_02360; succinate dehydrogenase iron-sulfur subunit: CSW63_02365; succinate dehydrogenase cytochrome b subunit: sdhC (CSW63_02350); succinate dehydrogenase membrane anchor subunit: sdhD (CSW63_02355).
* Ubiquinone + NADH + H+ => Ubiquinol + NAD+. Ubiquinone + NADH + H+ + 4 H+ <=> Ubiquinol + NAD+ + 4 H+ (R11945, EC 7.1.1.2). Catalysed by NADH-quinone oxidoreductase subunit A: CSW63_12825; NADH-quinone oxidoreductase subunit B: CSW63_12820; NADH-quinone oxidoreductase subunit C: CSW63_12815; NADH-quinone oxidoreductase subunit D: CSW63_12810; NADH-quinone oxidoreductase subunit E: nuoE (CSW63_12800); NADH-quinone oxidoreductase subunit F: nuoF (CSW63_12785); NADH-quinone oxidoreductase subunit G: CSW63_12780; NADH-quinone oxidoreductase subunit H: nuoH (CSW63_12775); NADH-quinone oxidoreductase subunit I: CSW63_12760; NADH-quinone oxidoreductase subunit J: CSW63_12755; NADH-quinone oxidoreductase subunit K: nuoK (CSW63_12750); NADH-quinone oxidoreductase subunit L: CSW63_12745; NADH-quinone oxidoreductase subunit M: CSW63_12740; NADH-quinone oxidoreductase subunit N: nuoN (CSW63_12735).

Other genes on the map
* ccoN (CSW63_13340): cytochrome-c oxidase, cbb3-type subunit I [K00404; EC 7.1.1.9]
* ccoO (CSW63_13335): cytochrome-c oxidase, cbb3-type subunit II [K00405]
* ccoP (CSW63_13325): cytochrome-c oxidase, cbb3-type subunit III [K00406]
* CSW63_13330: CcoQ/FixQ family Cbb3-type cytochrome c oxidase assembly chaperone [K00407]
* CSW63_04395: cytochrome b/b6 [K00410]
* petA (CSW63_04390): ubiquinol-cytochrome c reductase iron-sulfur subunit [K00411; EC 7.1.1.8]
* CSW63_04400: cytochrome c1 [K00413]
* cydX (CSW63_19310): cytochrome bd-I oxidase subunit CydX [K00424; EC 7.1.1.7]
* CSW63_19320: cytochrome bd-I ubiquinol oxidase subunit CydA [K00425; EC 7.1.1.7]
* cydB (CSW63_19315): cytochrome d ubiquinol oxidase subunit II [K00426; EC 7.1.1.7]
* CSW63_11940: RNA degradosome polyphosphate kinase [K00937; EC 2.7.4.1]
* CSW63_01825: inorganic diphosphatase [K01507; EC 3.6.1.1]
* CSW63_20710: hypothetical protein [K02109]
* CSW63_02835: F0F1 ATP synthase subunit alpha [K02111; EC 7.1.2.2, 7.2.2.1]
* atpD (CSW63_02845): F0F1 ATP synthase subunit beta [K02112; EC 7.1.2.2, 7.2.2.1]
* CSW63_02855: ATP synthase F1 subunit epsilon [K02114]
* CSW63_02840: F0F1 ATP synthase subunit gamma [K02115]
* CSW63_03070: protoheme IX farnesyltransferase [K02257; EC 2.5.1.141]
* CSW63_03080: cytochrome c oxidase assembly protein [K02258]
* CSW63_13885: heme A synthase [K02259; EC 1.17.99.9]
* ctaD (CSW63_03065): cytochrome c oxidase subunit I [K02274; EC 7.1.1.9]
* coxB (CSW63_03060): cytochrome c oxidase subunit II [K02275; EC 7.1.1.9]
* CSW63_03085: cytochrome c oxidase subunit 3 [K02276; EC 7.1.1.9]
* CSW63_06765: cytochrome c family protein [K08738]
* CSW63_09350: cytochrome c family protein [K08738]
* CSW63_11540: cytochrome c family protein [K08738]
* ppk2 (CSW63_03010): polyphosphate kinase 2 [K22468; EC 2.7.4.34]

The pathway described above: Oxidative phosphorylation - Caulobacter sp. FWC26
KEGG pathway cauf00190
Class: Metabolism > Energy metabolism

Modules complete in this genome
* Cytochrome c oxidase, cbb3-type (M00156)
* Cytochrome bd ubiquinol oxidase (M00153)
* NADH:quinone oxidoreductase, prokaryotes (M00144)
* Succinate dehydrogenase, prokaryotes (M00149)
* Cytochrome bc1 complex respiratory unit (M00151)
* Cytochrome c oxidase, prokaryotes (M00155)
* F-type ATPase, prokaryotes and chloroplasts (M00157)
